One subsystem of halo_metacycmodel_50 (Halo-GEM), a genome-scale metabolic model of an organism that the file does not name: 3 reactions and 3 genes.

- oxygen + propanoyl-CoA => acryloyl-CoA + hydrogen peroxide in the system. propanoyl-CoA oxidase (EC 1.3.3.6), encoded by g2671. PMID 24497638.
- 3-hydroxypropanoyl-CoA <=> acryloyl-CoA + H2O in the system. 3-hydroxypropionyl-CoA dehydratase;D-specific acryloyl-CoA hydratase (EC 4.2.1.116), encoded by g1729.
- 3-hydroxypropanoate + NAD+ => 3-oxopropanoate + NADH + H+ in the system. 3-hydroxypropionate dehydrogenase;3-hydroxypropanonate dehydrogenase (EC 1.1.1.59), encoded by g0883.

Genes: g2671, g0883, g1729

Subsystem: propanoyl-CoA degradation II